One subsystem of Gut microbiome atlas model msp_0205, a genome-scale metabolic model of Firmicutes bacterium CAG:124 (metagenomic species pangenome msp_0205): 9 reactions.
The model file names no subsystems; reactions are grouped by the subsystem or pathway that their identifiers have in BiGG, VMH, KEGG or MetaCyc, so a group may be only a fragment of its pathway.

1. Butanoyl-CoA:orthophosphate butanoyltransferase, EC 2.3.1.19
   Phosphate + H+ + Butyryl-CoA ⇌ CoA + Butanoylphosphate  (cytosol)

2. 4-Hydroxybutanoate:NAD+ oxidoreductase, EC 1.1.1.61
   NADH + H+ + 4-Oxobutanoate → NAD + 4-Hydroxybutanoate  (cytosol)

3. acetyl-CoA: 4-hydroxybutanoate CoA transferase, EC 2.8.3.-
   Acetyl-CoA + 4-Hydroxybutanoate ⇌ Acetate + 4-Hydroxybutyryl-CoA  (cytosol)

4. 4-hydroxybutyryl-CoA dehydratase, EC 4.2.1.120
   4-Hydroxybutyryl-CoA ⇌ H2O + 3-Butenoyl-CoA  (cytosol)

5. Vinylacetyl-CoA delta3-delta2-isomerase, EC 5.3.3.3
   3-Butenoyl-CoA ⇌ Crotonyl-CoA  (cytosol)

6. Acetoin:NAD+ oxidoreductase, EC 1.1.1.5, 1.1.1.4
   NADH + H+ + DTYL → NAD + ACTN  (cytosol)

7. (S,S)-Butane-2,3-diol:NAD+ oxidoreductase, EC 1.1.1.76
   NADH + H+ + ACTN → NAD + (S,S)-2,3-Butanediol  (cytosol)

8. (R,R)-Butane-2,3-diol:NAD+ oxidoreductase, EC 1.1.1.4
   NAD + BDOH ⇌ NADH + H+ + ACTN  (cytosol)

9. 3-Butyn-1-al:NAD+ oxidoreductase, EC 1.2.1.3
   H2O + NAD + 3-Butyn-1-al → NADH + 2 H+ + 3-Butynoate  (cytosol)

Subsystem: Butanoate metabolism